One subsystem of matlab (SysBioChalmers/nomenclature-toolbox), a genome-scale metabolic model of an organism or community that the file does not name: 9 reactions and 14 genes.
The model file names no subsystems; reactions are grouped by the subsystem or pathway that their identifiers have in BiGG, VMH, KEGG or MetaCyc, so a group may be only a fragment of its pathway.

reaction | equation | compartment | EC | gene rule | PMID
Acetyl-CoA:D-glucosamine-1-phosphate N-acetyltransferase | D-Glucosamine1-phosphate + Acetyl-CoA -> H+ + CoA + N-Acetyl-D-glucosamine1-phosphate | cytosol | 2.3.1.157 | (kb|g.23407.CDS.1878 or kb|g.23407.CDS.1451) and (kb|g.23407.CDS.1878 or kb|g.23407.CDS.1451) | -
UTP:N-acetyl-alpha-D-glucosamine-1-phosphate uridylyltransferase | N-Acetyl-D-glucosamine1-phosphate + UTP <-> PPi + UDP-N-acetylglucosamine | cytosol | 2.7.7.23 | (kb|g.23407.CDS.1878 or kb|g.23407.CDS.1451) and (kb|g.23407.CDS.1878 or kb|g.23407.CDS.1451) | -
Phosphoenolpyruvate:UDP-N-acetyl-D-glucosamine | Phosphoenolpyruvate + UDP-N-acetylglucosamine <-> H+ + Phosphate + UDP-N-acetylglucosamine enolpyruvate | cytosol | 2.5.1.7 | kb|g.23407.CDS.1898 or kb|g.23407.CDS.731 or kb|g.23407.CDS.2040 or kb|g.23407.CDS.377 | -
UDP-N-acetylmuramate:NADP+ oxidoreductase | NADP + UDP-MurNAc <-> H+ + NADPH + UDP-N-acetylglucosamine enolpyruvate | cytosol | 1.1.1.158, 1.3.1.98 | kb|g.23407.CDS.781 | -
UDP-N-acetyl-D-glucosamine 4-epimerase | UDP-N-acetylglucosamine <-> UDP-N-acetyl-D-galactosamine | cytosol | 5.1.3.2, 5.1.3.7 | kb|g.23407.CDS.1857 or kb|g.23407.CDS.996 or kb|g.23407.CDS.1623 | -
UDP-N-acetyl-D-glucosamine 2-epimerase | UDP-N-acetylglucosamine -> UDP-N-acetyl-D-mannosamine | cytosol | 5.1.3.14 | unknown gene | -
D-Glucosamine 1-phosphate 1,6-phosphomutase | D-Glucosamine1-phosphate <-> D-Glucosamine phosphate | cytosol | 5.4.2.10 | kb|g.23407.CDS.957 or kb|g.23407.CDS.777 | -
D-Glucosamine-6-phosphate ketol-isomerase(deaminating) | H2O + D-Glucosamine phosphate -> NH3 + D-fructose-6-phosphate | cytosol | 3.5.99.6 | kb|g.23407.CDS.51 | -
N-Acetyl-D-glucosamine-6-phosphate amidohydrolase | H2O + N-Acetyl-D-glucosamine 6-phosphate <-> Acetate + D-Glucosamine phosphate | cytosol | 3.5.1.25 | kb|g.23407.CDS.756 | -

Genes: kb|g.23407.CDS.1878, kb|g.23407.CDS.1451, kb|g.23407.CDS.1898, kb|g.23407.CDS.731, kb|g.23407.CDS.2040, kb|g.23407.CDS.377, kb|g.23407.CDS.1857, kb|g.23407.CDS.996, kb|g.23407.CDS.1623, kb|g.23407.CDS.957, kb|g.23407.CDS.777, kb|g.23407.CDS.51, kb|g.23407.CDS.756, kb|g.23407.CDS.781

Subsystem: Amino sugar and nucleotide sugar metabolism